Riboflavin metabolism in Parabacteroides merdae
Subsystem of 46503.2312 (emmamglass/PATHGENN), a genome-scale metabolic model of Parabacteroides merdae. It holds 10 reactions and 12 genes.
The model file names no subsystems; reactions are grouped by the subsystem or pathway that their identifiers have in BiGG, VMH, KEGG or MetaCyc, so a group may be only a fragment of its pathway.
Identifiers like parc:CI960_01630 are KEGG genes, often of other species, which seem to stand in for this genome's matching genes.

- 5-Amino-6--5-phosphoribitylaminouracil + NADP <-> NADPH + H+ + 5-Amino-6--5-phosphoribosylaminouracil in the cytosol. 5-Amino-6-(5-Phosphoribitylamino)Uracil:Nadp+ 1'-Oxidoreductase (EC 1.1.1.193), encoded by parc:CI960_01630.
- H2O + 5-Amino-6--5-phosphoribitylaminouracil -> 4--1-D-Ribitylamino-5-aminouracil + Phosphate in the cytosol. 5-amino-6-(5-phosphoribitylamino)uracil phosphatase (EC 3.1.3.-, 3.1.3.104), encoded by vig:BKP57_17365 or cil:EG358_13695 or erm:EYR00_04730 or parc:CI960_12465.
- 4--1-D-Ribitylamino-5-aminouracil + 3-4-dihydroxy-2-butanone4-phosphate -> 6-7-Dimethyl-8--1-D-ribityllumazine + 2 H2O + Phosphate + H+ in the cytosol. 5-amino-6-(D-ribitylamino)uracil butanedionetransferase (EC 2.5.1.78), encoded by pdi:BDI_0200.
- H+ + 2 6-7-Dimethyl-8--1-D-ribityllumazine -> Riboflavin + 4--1-D-Ribitylamino-5-aminouracil in the cytosol. 6,7-Dimethyl-8-(1-D-ribityl)lumazine:6,7-dimethyl-8-(1-D-ribityl) (EC 2.5.1.9), encoded by parc:CI960_05265.
- ATP + Riboflavin <-> ADP + FMN in the cytosol. ATP:riboflavin 5'-phosphotransferase (EC 2.7.1.26), encoded by pdi:BDI_3100 or sbr:SY1_23010.
- H2O + FMN -> Riboflavin + Phosphate + H+ in the cytosol. Fmn Hydrolase (EC 3.1.3.-, 3.1.3.102, 3.1.3.2), encoded by fae:FAES_3712 or pmes:FX988_02577 or cil:EG358_13695 or erm:EYR00_04730.
- ATP + FMN -> PPi + FAD in the cytosol. ATP:FMN adenylyltransferase (EC 2.7.7.2), encoded by pdi:BDI_3100 or sbr:SY1_23010.
- D-Ribulose5-phosphate -> 3-4-dihydroxy-2-butanone4-phosphate + Formate + H+ in the cytosol. 3,4-Dihydroxy-2-butanone 4-phosphate synthase (EC 4.1.99.12), encoded by pdi:BDI_3492.
- 3 H2O + GTP -> PPi + Formate + 3 H+ + 2,5-Diamino-6-(5'-phosphoribosylamino)-4-pyrimidineone in the cytosol. GTP 7,8-8,9-dihydrolase (diphosphate-forming) (EC 3.5.4.25), encoded by pdi:BDI_3492.
- 2,5-Diamino-6-(5'-phosphoribosylamino)-4-pyrimidineone + H2O + H+ -> 5-Amino-6--5-phosphoribosylaminouracil + NH3 in the cytosol. 2,5-Diamino-6-hydroxy-4-(5-phosphoribosylamino)-pyrimidine 2-aminohydrolase (EC 3.5.4.26), encoded by parc:CI960_01630.

Genes: parc:CI960_01630, fae:FAES_3712, pmes:FX988_02577, cil:EG358_13695, erm:EYR00_04730, vig:BKP57_17365, parc:CI960_12465, pdi:BDI_3492, pdi:BDI_0200, pdi:BDI_3100, sbr:SY1_23010, parc:CI960_05265